One subsystem of SRR9220375.asm1 (Gibbons-Lab/2021_microbiome_course_data), a genome-scale metabolic model of an organism or community that the file does not name: 12 reactions and 9 genes.
The model file names no subsystems; reactions are grouped by the subsystem or pathway that their identifiers have in BiGG, VMH, KEGG or MetaCyc, so a group may be only a fragment of its pathway.

1. 3-Methyl-2-oxopentanoate:lipoamide oxidoreductase(decarboxylating and acceptor-2-methylpropanoylating), EC 1.2.4.4
   (S)-3-Methyl-2-oxopentanoate + H+ + Lipoamide => S-(2-Methylbutanoyl)-dihydrolipoamide + CO2  (cytosol)
   Genes: k141_1586_4
   MetaNetX MNXR94911

2. S-2-methylbutanoyl-CoA enzyme N6-dihydrolipoyllysine
   S-(2-Methylbutanoyl)-dihydrolipoamide + CoA <=> 2-Methylbutanoyl-CoA + Dihydrolipoamide  (cytosol)
   Genes: k141_1586_3

3. 2-methylpropanoyl-CoA enzyme N6-dihydrolipoyllysine
   Dihydrolipoamide + Isobutyryl-CoA <=> S-(2-Methylpropanoyl)-dihydrolipoamide + CoA + H+  (cytosol)
   Genes: k141_1586_3

4. Alkaline phosphatase
   Dihydroxyacetone phosphate + H2O => Dihydroxyacetone + Phosphate  (cytosol)
   Genes: k141_1320_120

5. BKDA2
   3-Methyl-2-oxobutanoate + Lipoamide => S-(2-Methylpropanoyl)-dihydrolipoamide + CO2  (cytosol)
   Genes: k141_1586_4

6. Glycerate kinase
   ATP + (R)-Glycerate => 3-Phospho-D-glycerate + ADP + H+  (cytosol)
   Genes: k141_972_129

7. Glycerophosphodiester phosphodiesterase (Glycerophosphocholine)
   Sn-Glycero-3-phosphocholine + H2O => Choline + Glycerol 3-phosphate + H+  (extracellular space)
   Genes: k141_229_80 or k141_550_6 or k141_570_2

8. Glycerophosphodiester phosphodiesterase (Glycerophosphoethanolamine)
   Glycerophosphoglycerol + H2O => Glycerol 3-phosphate + Glycerol + H+  (extracellular space)
   Genes: k141_229_80 or k141_550_6 or k141_570_2

9. Glycerophosphodiester phosphodiesterase (Glycerophosphoserine)
   Glycerophosphoserine + H2O => Glycerol 3-phosphate + H+ + L-Serine  (extracellular space)
   Genes: k141_229_80 or k141_550_6 or k141_570_2

10. Glycerophosphodiester phosphodiesterase (Glycerophosphoglycerol)
   Glycerophosphoglycerol [extracellular space] + H2O [cytosol] => Glycerol 3-phosphate [cytosol] + Glycerol [cytosol] + H+ [cytosol]
   Genes: k141_229_80 or k141_550_6 or k141_570_2

11. Glycerol kinase (reversible)
   ATP + Glycerol => ADP + Glycerol 3-phosphate + H+  (cytosol)
   Genes: k141_685_71

12. NAD diphosphatase, peroxisomal
   H2O + NAD+ <=> AMP + NMN + 2 H+  (cytosol)
   Genes: k141_550_164

Genes: k141_1586_4, k141_1320_120, k141_1586_3, k141_972_129, k141_685_71, k141_229_80, k141_550_6, k141_570_2, k141_550_164

Subsystem: Lipid Metabolism